Pathway: Microbial metabolism in diverse environments - Halorussus salilacus (part 1 of 2)
KEGG pathway hayc01120
Organism: Halorussus salilacus (Prokaryotes > Archaea > Methanobacteriota > Halorussus)
Genes are placed on KEGG's reference pathway by orthology. The organism may not use every step.
Class: Pathway map

[F420 biosynthesis, archaea (module M00378, complete in this genome)]
1) 5-Amino-6-(1-D-ribitylamino)uracil <=> 5-Amino-5-(4-hydroxybenzyl)-6-(D-ribitylimino)-5,6-dihydrouracil. 5-Amino-6-(1-D-ribitylamino)uracil + L-Tyrosine + S-Adenosyl-L-methionine <=> 5-Amino-5-(4-hydroxybenzyl)-6-(D-ribitylimino)-5,6-dihydrouracil + Iminoglycine + L-Methionine + 5'-Deoxyadenosine (R12161, EC 2.5.1.147). Catalysed by 5-amino-6-(D-ribitylamino)uracil---L-tyrosine 4-hydroxyphenyl transferase: cofH (NGM10_11460).
2) 5-Amino-5-(4-hydroxybenzyl)-6-(D-ribitylimino)-5,6-dihydrouracil <=> 7,8-Didemethyl-8-hydroxy-5-deazariboflavin. 5-Amino-5-(4-hydroxybenzyl)-6-(D-ribitylimino)-5,6-dihydrouracil + S-Adenosyl-L-methionine <=> 7,8-Didemethyl-8-hydroxy-5-deazariboflavin + Ammonia + L-Methionine + 5'-Deoxyadenosine (R12162, EC 4.3.1.32). Catalysed by 7,8-didemethyl-8-hydroxy-5-deazariboflavin synthase: cofG (NGM10_11450).
3) New starting compound: (2S)-2-Phospholactate <=> (2S)-Lactyl-2-diphospho-5'-guanosine. (2S)-2-Phospholactate + GTP <=> (2S)-Lactyl-2-diphospho-5'-guanosine + Diphosphate (R09397, EC 2.7.7.68). Catalysed by 2-phospho-L-lactate/phosphoenolpyruvate guanylyltransferase: cofC (NGM10_11345).
4) (2S)-Lactyl-2-diphospho-5'-guanosine + 7,8-Didemethyl-8-hydroxy-5-deazariboflavin <=> Coenzyme F420-0. 7,8-Didemethyl-8-hydroxy-5-deazariboflavin + (2S)-Lactyl-2-diphospho-5'-guanosine <=> Coenzyme F420-0 + GMP (R09398, EC 2.7.8.28). Catalysed by LPPG:FO 2-phospho-L-lactate transferase: cofD (NGM10_13805).
5) Coenzyme F420-0 <=> Coenzyme F420-1. Coenzyme F420-0 + GTP + L-Glutamate <=> Coenzyme F420-1 + GDP + Orthophosphate (R09399, EC 6.3.2.31). Catalysed by coenzyme F420-0:L-glutamate ligase / coenzyme F420-1:gamma-L-glutamate ligase: NGM10_10020.
6) Coenzyme F420-1 <=> Coenzyme F420. Coenzyme F420-1 + GTP + L-Glutamate <=> Coenzyme F420 + GDP + Orthophosphate (R09400, EC 6.3.2.34). Catalysed by coenzyme F420-0:L-glutamate ligase / coenzyme F420-1:gamma-L-glutamate ligase: NGM10_10020.

[CAM (Crassulacean acid metabolism), dark (module M00168, complete in this genome)]
1) Phosphoenolpyruvate + CO2 <=> Oxaloacetate. Orthophosphate + Oxaloacetate <=> H2O + Phosphoenolpyruvate + CO2 (R00345, EC 4.1.1.31). Catalysed by phosphoenolpyruvate carboxylase: ppc (NGM10_10955).
2) Oxaloacetate <=> (S)-Malate. (S)-Malate + NAD+ <=> Oxaloacetate + NADH + H+ (R00342, EC 1.1.1.37). Catalysed by malate dehydrogenase: NGM10_08560.

[Reductive citrate cycle (Arnon-Buchanan cycle) (module M00173, partly present)]
1) Acetyl-CoA <=> Pyruvate. 2 Reduced ferredoxin + Acetyl-CoA + CO2 + 2 H+ <=> 2 Oxidized ferredoxin + Pyruvate + CoA (R01196, EC 1.2.7.1, 1.2.7.11). Catalysed by pyruvate ferredoxin oxidoreductase alpha subunit: NGM10_02600; pyruvate ferredoxin oxidoreductase beta subunit: NGM10_02595; 2-oxoglutarate/2-oxoacid ferredoxin oxidoreductase subunit alpha: NGM10_04880; 2-oxoglutarate/2-oxoacid ferredoxin oxidoreductase subunit beta: NGM10_04885.
2) Pyruvate <=> Phosphoenolpyruvate. ATP + Pyruvate + H2O <=> AMP + Phosphoenolpyruvate + Orthophosphate (R00199, EC 2.7.9.2). Catalysed by pyruvate, water dikinase: ppsA (NGM10_05240).
3) Phosphoenolpyruvate <=> Oxaloacetate. Reaction R00345 (ppc), as in step 1 of module M00168.
4) Oxaloacetate <=> (S)-Malate. Reaction R00342 (NGM10_08560), as in step 2 of module M00168.
5) (S)-Malate <=> Fumarate. (S)-Malate <=> Fumarate + H2O (R01082, EC 4.2.1.2). Catalysed by fumarate hydratase, class II: NGM10_02285.
6) Fumarate <=> Succinate. Quinone + Succinate <=> Hydroquinone + Fumarate (R02164, EC 1.3.5.1). Catalysed by succinate dehydrogenase flavoprotein subunit: NGM10_15275; succinate dehydrogenase iron-sulfur subunit: NGM10_15270; succinate dehydrogenase cytochrome b subunit: sdhC (NGM10_15260); succinate dehydrogenase membrane anchor subunit: NGM10_15265.
7) Succinate <=> Succinyl-CoA. ATP + Succinate + CoA <=> ADP + Orthophosphate + Succinyl-CoA (R00405, EC 6.2.1.5). Catalysed by succinyl-CoA synthetase alpha subunit: sucD (NGM10_13875); succinyl-CoA synthetase beta subunit: sucC (NGM10_13880).
8) Succinyl-CoA <=> 2-Oxoglutarate. 2 Reduced ferredoxin + Succinyl-CoA + CO2 + 2 H+ <=> 2 Oxidized ferredoxin + 2-Oxoglutarate + CoA (R01197, EC 1.2.7.11, 1.2.7.3). Catalysed by 2-oxoglutarate/2-oxoacid ferredoxin oxidoreductase subunit alpha: NGM10_04880; 2-oxoglutarate/2-oxoacid ferredoxin oxidoreductase subunit beta: NGM10_04885.
9) 2-Oxoglutarate <=> Isocitrate. Isocitrate + NADP+ <=> 2-Oxoglutarate + CO2 + NADPH + H+ (R00267, EC 1.1.1.42). Catalysed by isocitrate dehydrogenase: icd (NGM10_11315).
10) Isocitrate <=> cis-Aconitate. Isocitrate <=> cis-Aconitate + H2O (R01900, EC 4.2.1.3). Catalysed by aconitate hydratase A / 2-methylisocitrate dehydratase: NGM10_07435, acnA (NGM10_17425).
11) cis-Aconitate <=> Citrate. Citrate <=> cis-Aconitate + H2O (R01325, EC 4.2.1.3). Catalysed by aconitate hydratase A / 2-methylisocitrate dehydratase: NGM10_07435, acnA.
12) Citrate <=> (3S)-Citryl-CoA. Reaction R01322. No gene is listed for this step.
13) (3S)-Citryl-CoA <=> Oxaloacetate + Acetyl-CoA. Reaction R00354. No gene is listed for this step.

[Dicarboxylate-hydroxybutyrate cycle (module M00374, partly present)]
1) Acetyl-CoA <=> Pyruvate. Reaction R01196 (NGM10_02600, NGM10_02595, NGM10_04880, NGM10_04885), as in step 1 of module M00173.
2) Pyruvate <=> Phosphoenolpyruvate. Reaction R00199 (ppsA), as in step 2 of module M00173.
3) Phosphoenolpyruvate <=> Oxaloacetate. Reaction R00345 (ppc), as in step 1 of module M00168.
4) Oxaloacetate <=> (S)-Malate. Reaction R00342 (NGM10_08560), as in step 2 of module M00168.
5) (S)-Malate <=> Fumarate. Reaction R01082 (NGM10_02285), as in step 5 of module M00173.
6) Fumarate <=> Succinate. Reaction R02164 (NGM10_15275, NGM10_15270, sdhC, NGM10_15265), as in step 6 of module M00173.
7) Succinate <=> Succinyl-CoA. Reaction R00405 (sucD, sucC), as in step 7 of module M00173.
8) Succinyl-CoA <=> Succinate semialdehyde. Reaction R09280. No gene is listed for this step.
9) Succinate semialdehyde <=> 4-Hydroxybutanoic acid. Reaction R09281. No gene is listed for this step.
10) 4-Hydroxybutanoic acid <=> 4-Hydroxybutyryl-CoA. Reaction R09279. No gene is listed for this step.
11) 4-Hydroxybutyryl-CoA <=> Crotonoyl-CoA. Reaction R10782. No gene is listed for this step.
12) Crotonoyl-CoA <=> (S)-3-Hydroxybutanoyl-CoA. (S)-3-Hydroxybutanoyl-CoA <=> Crotonoyl-CoA + H2O (R03026, EC 4.2.1.17). Catalysed by enoyl-CoA hydratase / 3-hydroxyacyl-CoA dehydrogenase: NGM10_13735.
13) (S)-3-Hydroxybutanoyl-CoA <=> Acetoacetyl-CoA. (S)-3-Hydroxybutanoyl-CoA + NAD+ <=> Acetoacetyl-CoA + NADH + H+ (R01975, EC 1.1.1.35). Catalysed by enoyl-CoA hydratase / 3-hydroxyacyl-CoA dehydrogenase: NGM10_13735.
14) Acetoacetyl-CoA <=> Acetyl-CoA. 2 Acetyl-CoA <=> CoA + Acetoacetyl-CoA (R00238, EC 2.3.1.16, 2.3.1.9). Catalysed by acetyl-CoA C-acetyltransferase: NGM10_00265, NGM10_01410, NGM10_14950; acetyl-CoA acyltransferase: NGM10_10450.

[Formaldehyde assimilation, serine pathway (module M00346, partly present)]
1) Glycine <=> L-Serine. 5,10-Methylenetetrahydrofolate + Glycine + H2O <=> Tetrahydrofolate + L-Serine (R00945, EC 2.1.2.1). Catalysed by glycine hydroxymethyltransferase: NGM10_14265.
2) L-Serine <=> Hydroxypyruvate. L-Serine + Glyoxylate <=> Hydroxypyruvate + Glycine (R00588, EC 2.6.1.45). Catalysed by alanine-glyoxylate transaminase / serine-glyoxylate transaminase / serine-pyruvate transaminase: NGM10_15160.
3) Hydroxypyruvate <=> D-Glycerate. Reaction R01388. No gene is listed for this step.
4) D-Glycerate <=> 2-Phospho-D-glycerate. D-Glycerate + ATP <=> 2-Phospho-D-glycerate + ADP (R08572, EC 2.7.1.165). Catalysed by glycerate 2-kinase: NGM10_17015.
5) 2-Phospho-D-glycerate <=> Phosphoenolpyruvate. 2-Phospho-D-glycerate <=> Phosphoenolpyruvate + H2O (R00658, EC 4.2.1.11). Catalysed by enolase 1/2/3: eno (NGM10_02695).
6) Phosphoenolpyruvate <=> Oxaloacetate. Reaction R00345 (ppc), as in step 1 of module M00168.
7) Oxaloacetate <=> (S)-Malate. Reaction R00342 (NGM10_08560), as in step 2 of module M00168.
8) (S)-Malate <=> L-Malyl-CoA. Reaction R01256. No gene is listed for this step.
9) L-Malyl-CoA <=> Glyoxylate. Reaction R00473. No gene is listed for this step.
10) Glyoxylate <=> Glycine. Reaction R00588 (NGM10_15160), as in step 2 of module M00346.

[Semi-phosphorylative Entner-Doudoroff pathway, gluconate => glycerate-3P (module M00308, partly present)]
1) D-Gluconic acid <=> 2-Dehydro-3-deoxy-D-gluconate. D-Gluconic acid <=> 2-Dehydro-3-deoxy-D-gluconate + H2O (R01538, EC 4.2.1.140). Catalysed by gluconate/galactonate dehydratase: NGM10_04450.
2) 2-Dehydro-3-deoxy-D-gluconate <=> 2-Dehydro-3-deoxy-6-phospho-D-gluconate. ATP + 2-Dehydro-3-deoxy-D-gluconate <=> ADP + 2-Dehydro-3-deoxy-6-phospho-D-gluconate (R01541, EC 2.7.1.178). Catalysed by 2-dehydro-3-deoxyglucono/galactono-kinase: NGM10_06805.
3) 2-Dehydro-3-deoxy-6-phospho-D-gluconate <=> D-Glyceraldehyde 3-phosphate + Pyruvate. Reaction R05605. No gene is listed for this step.
4) D-Glyceraldehyde 3-phosphate <=> 3-Phospho-D-glyceroyl phosphate. D-Glyceraldehyde 3-phosphate + Orthophosphate + NAD+ <=> 3-Phospho-D-glyceroyl phosphate + NADH + H+ (R01061, EC 1.2.1.59). Catalysed by glyceraldehyde-3-phosphate dehydrogenase (NAD(P)+) (phosphorylating): NGM10_06565. Alternatively: D-Glyceraldehyde 3-phosphate + Orthophosphate + NADP+ <=> 3-Phospho-D-glyceroyl phosphate + NADPH + H+ (R01063, EC 1.2.1.59). Catalysed by glyceraldehyde-3-phosphate dehydrogenase (NAD(P)+) (phosphorylating): NGM10_06565.
5) 3-Phospho-D-glyceroyl phosphate <=> 3-Phospho-D-glycerate. ATP + 3-Phospho-D-glycerate <=> ADP + 3-Phospho-D-glyceroyl phosphate (R01512, EC 2.7.2.3). Catalysed by phosphoglycerate kinase: pgk (NGM10_15600).

[Non-phosphorylative Entner-Doudoroff pathway, gluconate/galactonate => glycerate (module M00309, partly present)]
1) D-Gluconic acid <=> 2-Dehydro-3-deoxy-D-gluconate. Reaction R01538 (NGM10_04450), as in step 1 of module M00308.
2) 2-Dehydro-3-deoxy-D-gluconate <=> D-Glyceraldehyde + Pyruvate. Reaction R08570. No gene is listed for this step.
3) New starting compound: D-Galactonate <=> 2-Dehydro-3-deoxy-D-galactonate. D-Galactonate <=> 2-Dehydro-3-deoxy-D-galactonate + H2O (R03033, EC 4.2.1.140, 4.2.1.6). Catalysed by galactonate dehydratase: dgoD (NGM10_16285); gluconate/galactonate dehydratase: NGM10_04450.
4) 2-Dehydro-3-deoxy-D-galactonate <=> D-Glyceraldehyde + Pyruvate. Reaction R10616. No gene is listed for this step.
5) D-Glyceraldehyde <=> D-Glycerate. D-Glyceraldehyde + H2O + Oxidized ferredoxin <=> D-Glycerate + H+ + Reduced ferredoxin (R08571, EC 1.2.7.5). Catalysed by aldehyde:ferredoxin oxidoreductase: NGM10_01435, NGM10_09145, NGM10_10425, NGM10_11405.

[Pentose phosphate pathway, oxidative phase, glucose-6P => ribulose-5P (module M00006, partly present)]
1) beta-D-Glucose 6-phosphate <=> D-Glucono-1,5-lactone 6-phosphate. beta-D-Glucose 6-phosphate + NAD+ <=> D-Glucono-1,5-lactone 6-phosphate + NADH + H+ (R10907, EC 1.1.1.388). Catalysed by NAD+ dependent glucose-6-phosphate dehydrogenase: NGM10_00575, NGM10_07300.
2) D-Glucono-1,5-lactone 6-phosphate <=> 6-Phospho-D-gluconate. Reaction R02035. No gene is listed for this step.
3) 6-Phospho-D-gluconate <=> D-Ribulose 5-phosphate. 6-Phospho-D-gluconate + NADP+ <=> D-Ribulose 5-phosphate + CO2 + NADPH + H+ (R01528, EC 1.1.1.44). Catalysed by 6-phosphogluconate dehydrogenase: gnd (NGM10_06695). Alternatively: 6-Phospho-D-gluconate + NAD+ <=> D-Ribulose 5-phosphate + CO2 + NADH + H+ (R10221, EC 1.1.1.343). Catalysed by 6-phosphogluconate dehydrogenase: gnd.

[Further reactions]
- Acetyl-CoA <=> Malonyl-CoA. ATP + Acetyl-CoA + HCO3- <=> ADP + Orthophosphate + Malonyl-CoA (R00742, EC 6.4.1.2). Catalysed by acetyl-CoA/propionyl-CoA/long-chain acyl-CoA carboxylase, biotin carboxylase, biotin carboxyl carrier protein: NGM10_13845; acetyl-CoA/propionyl-CoA carboxylase carboxyl transferase subunit: NGM10_13940; acetyl-CoA/propionyl-CoA carboxylase, PccX subunit: NGM10_13945.
- Propanoyl-CoA <=> (S)-Methylmalonyl-CoA. ATP + Propanoyl-CoA + HCO3- <=> ADP + Orthophosphate + (S)-Methylmalonyl-CoA (R01859, EC 6.4.1.3). Catalysed by acetyl-CoA/propionyl-CoA/long-chain acyl-CoA carboxylase, biotin carboxylase, biotin carboxyl carrier protein: NGM10_13845; acetyl-CoA/propionyl-CoA carboxylase carboxyl transferase subunit: NGM10_13940; acetyl-CoA/propionyl-CoA carboxylase, PccX subunit: NGM10_13945.
- (S)-Methylmalonyl-CoA <=> (R)-Methylmalonyl-CoA. (R)-Methylmalonyl-CoA <=> (S)-Methylmalonyl-CoA (R02765, EC 5.1.99.1). Catalysed by methylmalonyl-CoA/ethylmalonyl-CoA epimerase: mce (NGM10_04870).
- (R)-Methylmalonyl-CoA <=> Succinyl-CoA (R00833, EC 5.4.99.2). Catalysed by methylmalonyl-CoA mutase, N-terminal domain: NGM10_03185, NGM10_04860; methylmalonyl-CoA mutase, C-terminal domain: NGM10_02710.
- (R)-3-Hydroxybutanoyl-CoA <=> Crotonoyl-CoA. (R)-3-Hydroxybutanoyl-CoA <=> Crotonoyl-CoA + H2O (R03027, EC 4.2.1.55). Catalysed by 3-hydroxybutyryl-CoA dehydratase: NGM10_04915.
- (2S)-Ethylmalonyl-CoA <=> (2R)-Ethylmalonyl-CoA (R09979, EC 5.1.99.1). Catalysed by methylmalonyl-CoA/ethylmalonyl-CoA epimerase: mce.
- Oxaloacetate + Acetyl-CoA <=> Citrate. Citrate + CoA <=> Acetyl-CoA + H2O + Oxaloacetate (R00351, EC 2.3.3.5). Catalysed by 2-methylcitrate synthase: NGM10_08160.
- Isocitrate <=> Oxalosuccinate. Isocitrate + NADP+ <=> Oxalosuccinate + NADPH + H+ (R01899, EC 1.1.1.42). Catalysed by isocitrate dehydrogenase: icd.
- Oxalosuccinate <=> 2-Oxoglutarate. Oxalosuccinate <=> 2-Oxoglutarate + CO2 (R00268, EC 1.1.1.42). Catalysed by isocitrate dehydrogenase: icd.
- 2-Oxoglutarate <=> L-Glutamate. L-Glutamate + NADP+ + H2O <=> 2-Oxoglutarate + Ammonia + NADPH + H+ (R00248, EC 1.4.1.3). Catalysed by glutamate dehydrogenase (NAD(P)+): NGM10_00525, NGM10_00530, NGM10_14115.
- D-Glyceraldehyde 3-phosphate <=> Glycerone phosphate (R01015, EC 5.3.1.1). Catalysed by triosephosphate isomerase (TIM): tpiA (NGM10_00850).
- D-Glyceraldehyde 3-phosphate + Glycerone phosphate <=> D-Fructose 1,6-bisphosphate. D-Fructose 1,6-bisphosphate <=> Glycerone phosphate + D-Glyceraldehyde 3-phosphate (R01068, EC 4.1.2.13). Catalysed by fructose-bisphosphate aldolase, class I: NGM10_00615; fructose-bisphosphate aldolase / 2-amino-3,7-dideoxy-D-threo-hept-6-ulosonate synthase: NGM10_05020.
- D-Fructose 1,6-bisphosphate <=> D-Fructose 6-phosphate. D-Fructose 1,6-bisphosphate + H2O <=> D-Fructose 6-phosphate + Orthophosphate (R00762, EC 3.1.3.11). Catalysed by fructose-1,6-bisphosphatase I: NGM10_00620.
- D-Erythrose 4-phosphate + Glycerone phosphate <=> Sedoheptulose 1,7-bisphosphate. Sedoheptulose 1,7-bisphosphate <=> Glycerone phosphate + D-Erythrose 4-phosphate (R01829, EC 4.1.2.13). Catalysed by fructose-bisphosphate aldolase, class I: NGM10_00615.
- D-Ribose 5-phosphate <=> D-Ribulose 5-phosphate (R01056, EC 5.3.1.6). Catalysed by ribose 5-phosphate isomerase A: rpiA (NGM10_07550).
- 5-Oxopentanoate <=> Glutarate. 5-Oxopentanoate + NAD+ + H2O <=> Glutarate + NADH + H+ (R02401, EC 1.2.1.20). Catalysed by succinate-semialdehyde dehydrogenase / glutarate-semialdehyde dehydrogenase: NGM10_16980, NGM10_18070.
- Glutaryl-CoA <=> Crotonoyl-CoA. Glutaryl-CoA + Electron-transferring flavoprotein <=> Crotonoyl-CoA + Reduced electron-transferring flavoprotein + CO2 (R02488, EC 1.3.8.6). Catalysed by glutaryl-CoA dehydrogenase: NGM10_07680.
- D-Fructose 6-phosphate <=> alpha-D-Glucose 6-phosphate. alpha-D-Glucose 6-phosphate <=> D-Fructose 6-phosphate (R13199, EC 5.3.1.9). Catalysed by glucose-6-phosphate isomerase: NGM10_12300.
- alpha-D-Glucose 6-phosphate <=> beta-D-Glucose 6-phosphate (R02739, EC 5.3.1.9). Catalysed by glucose-6-phosphate isomerase: NGM10_12300.
- Phenylacetic acid <=> Phenylacetyl-CoA. ATP + Phenylacetic acid + CoA <=> AMP + Diphosphate + Phenylacetyl-CoA (R02539, EC 6.2.1.30). Catalysed by phenylacetate-CoA ligase: NGM10_14935.
- Phenylacetyl-CoA <=> 2-(1,2-Epoxy-1,2-dihydrophenyl)acetyl-CoA. Phenylacetyl-CoA + Oxygen + NADPH + H+ <=> 2-(1,2-Epoxy-1,2-dihydrophenyl)acetyl-CoA + H2O + NADP+ (R09838, EC 1.14.13.149). Catalysed by ring-1,2-phenylacetyl-CoA epoxidase subunit PaaA: paaA (NGM10_14880); ring-1,2-phenylacetyl-CoA epoxidase subunit PaaB: NGM10_14875; ring-1,2-phenylacetyl-CoA epoxidase subunit PaaC: paaC (NGM10_14870).
- (3S)-3-Hydroxyadipyl-CoA <=> 3-Oxoadipyl-CoA. (3S)-3-Hydroxyadipyl-CoA + NAD+ <=> 3-Oxoadipyl-CoA + NADH + H+ (R06941, EC 1.1.1.157). Catalysed by 3-hydroxybutyryl-CoA dehydrogenase: NGM10_00585, NGM10_14965.
- 3-Oxoadipyl-CoA <=> Succinyl-CoA. Succinyl-CoA + Acetyl-CoA <=> CoA + 3-Oxoadipyl-CoA (R00829, EC 2.3.1.16). Catalysed by acetyl-CoA acyltransferase: NGM10_10450.
- 5-Formyl-5,6,7,8-tetrahydromethanopterin <=> 5,10-Methenyltetrahydromethanopterin. 5,10-Methenyltetrahydromethanopterin + H2O <=> 5-Formyl-5,6,7,8-tetrahydromethanopterin + H+ (R03464, EC 3.5.4.27). Catalysed by methenyltetrahydromethanopterin cyclohydrolase: mch (NGM10_12675).
- 5,10-Methylenetetrahydromethanopterin <=> 5-Methyl-5,6,7,8-tetrahydromethanopterin. 5,10-Methylenetetrahydromethanopterin + Reduced coenzyme F420 <=> 5-Methyl-5,6,7,8-tetrahydromethanopterin + Coenzyme F420 (R04464, EC 1.5.98.2). Catalysed by 5,10-methylenetetrahydromethanopterin reductase: NGM10_10025.
- Acetate <=> Acetyl-CoA. ATP + Acetate + CoA <=> AMP + Diphosphate + Acetyl-CoA (R00235, EC 6.2.1.1). Catalysed by acetyl-CoA synthetase: NGM10_01455, acs (NGM10_03095), NGM10_04305.
- Formate + Tetrahydrofolate <=> 10-Formyltetrahydrofolate. Tetrahydrofolate + Formate + ATP <=> ADP + Orthophosphate + 10-Formyltetrahydrofolate (R00943, EC 6.3.4.3). Catalysed by formate--tetrahydrofolate ligase: NGM10_07045.
- 10-Formyltetrahydrofolate <=> 5,10-Methenyltetrahydrofolate. 5,10-Methenyltetrahydrofolate + H2O <=> 10-Formyltetrahydrofolate + H+ (R01655, EC 3.5.4.9). Catalysed by methylenetetrahydrofolate dehydrogenase (NADP+) / methenyltetrahydrofolate cyclohydrolase: NGM10_14270.
- 5,10-Methenyltetrahydrofolate <=> 5,10-Methylenetetrahydrofolate. 5,10-Methylenetetrahydrofolate + NADP+ <=> 5,10-Methenyltetrahydrofolate + NADPH (R01220, EC 1.5.1.5). Catalysed by methylenetetrahydrofolate dehydrogenase (NADP+) / methenyltetrahydrofolate cyclohydrolase: NGM10_14270.
- (2R)-3-Sulfolactate <=> 3-Sulfopyruvate. (2R)-3-Sulfolactate + NAD+ <=> 3-Sulfopyruvate + NADH + H+ (R07136, EC 1.1.1.37). Catalysed by malate dehydrogenase: NGM10_08560.
- L-Aspartate <=> 4-Phospho-L-aspartate. ATP + L-Aspartate <=> ADP + 4-Phospho-L-aspartate (R00480, EC 2.7.2.4). Catalysed by aspartate kinase: NGM10_08450.
